Quorum sensing - Pseudomonas sp. NS1(2017)
KEGG pathway psns02024
Organism: Pseudomonas sp. NS1(2017) (Prokaryotes > Bacteria > other Gammaproteobacteria > Pseudomonas)
The steps and any description are KEGG's general ones. This genome's genes are matched to them by orthology.
Only part of this genome's gene assignments is listed here.
Class: Cellular Processes > Cellular community - prokaryotes

Quorum sensing (QS) is a regulatory system that allows bacteria to share information about cell density and adjust gene expression accordingly. All QS bacteria produce and release chemical signal molecules called autoinducers (AIs) that increase in concentration as a function of cell density. The most commonly studied AIs belong to one of the following three categories: acylated homoserine lactones, also referred to as AI-1, used by Gram-negative bacteria; peptide signals, used by Gram-positive bacteria; and AI-2, used by both Gram-negative and Gram-positive bacteria. QS can be divided into at least 4 steps: production of AIs by the bacterial cell; release of AIs, either actively or passively, into the surrounding environment; recognition of AIs by specific receptors; and leading to changes in gene regulation once they exceed a threshold concentration. The processes controlled by QS include virulence, competence, conjugation, antibiotic production, motility, sporulation, and biofilm formation.

Genes:
ribA (CI807_02780): (GenBank) GTP cyclohydrolase II [K01497; EC 3.5.4.25]
CI807_22305: GTP cyclohydrolase [K01497; EC 3.5.4.25]
CI807_15575: 3-deoxy-7-phosphoheptulonate synthase [K01626; EC 2.5.1.54]
CI807_15670: 3-deoxy-7-phosphoheptulonate synthase class II [K01626; EC 2.5.1.54]
CI807_17575: 3-deoxy-7-phosphoheptulonate synthase [K01626; EC 2.5.1.54]
CI807_03305: anthranilate synthase component I [K01657; EC 4.1.3.27]
CI807_03300: aminodeoxychorismate/anthranilate synthase component II [K01658; EC 4.1.3.27]
CI807_16220: AMP-binding protein [K01897; EC 6.2.1.3]
CI807_24035: long-chain fatty acid--CoA ligase [K01897; EC 6.2.1.3]
CI807_30425: long-chain fatty acid--CoA ligase [K01897; EC 6.2.1.3]
CI807_30430: long-chain fatty acid--CoA ligase [K01897; EC 6.2.1.3]
livG (CI807_13610): ABC transporter ATP-binding protein [K01995]
CI807_18760: branched chain amino acid ABC transporter substrate-binding protein [K01999]
CI807_25505: ABC transporter permease [K01999]
CI807_03340: ABC transporter ATP-binding protein [K02052]
CI807_16595: spermidine/putrescine ABC transporter ATP-binding protein [K02052]
CI807_19095: ABC transporter permease [K02054]
CI807_03335: spermidine/putrescine ABC transporter substrate-binding protein [K02055]
CI807_12300: signal peptide prediction [K02055]
CI807_16615: ABC transporter substrate-binding protein [K02055]
CI807_30905: preprotein translocase subunit SecA [K03070; EC 7.4.2.8]
CI807_00100: signal recognition particle protein [K03106; EC 3.6.5.4]
CI807_28005: two-component sensor histidine kinase [K07645; EC 2.7.13.3]
ribD (CI807_02815): (GenBank) riboflavin biosynthesis protein RibD [K11752; EC 3.5.4.26, 1.1.1.193]
ribD (CI807_22320): (GenBank) riboflavin biosynthesis protein RibD [K11752; EC 3.5.4.26, 1.1.1.193]
